One subsystem of AGORA2 Ruminococcaceae nov ERR1022449, a genome-scale metabolic model of Ruminococcaceae nov ERR1022449, version 2.01: 14 reactions and 15 genes.

reaction | equation | compartment | EC | gene rule | PMID
Deoxyribokinase | ATP + 2-deoxy-D-ribose -> 2-deoxy-D-ribose 5-phosphate(2-) + ADP + H+ | cytosol | 2.7.1.15 | ERR1022449.contigs.RAST.CDS.675 | -
2-dehydro-3-deoxy-D-gluconate-6-phosphate | 2-Dehydro-3-deoxy-D-gluconate 6-phosphate <-> Glyceraldehyde 3-phosphate + Pyruvate | cytosol | 4.1.2.14 | ERR1022449.contigs.RAST.CDS.523 and ERR1022449.contigs.RAST.CDS.523 | -
Transaldolase | Glyceraldehyde 3-phosphate + Sedoheptulose 7-phosphate <-> D-Erythrose 4-phosphate + D-Fructose 6-phosphate | cytosol | 2.2.1.2 | ERR1022449.contigs.RAST.CDS.131 | -
Sedoheptulose 1,7-bisphosphate D-glyceraldehyde-3-phosphate-lyase | Sedoheptulose 1,7-bisphosphate <-> Dihydroxyacetone phosphate + D-Erythrose 4-phosphate | cytosol | 4.1.2.13 | ERR1022449.contigs.RAST.CDS.1730 | -
Transketolase | D-Erythrose 4-phosphate + D-xylulose 5-phosphate(2-) <-> D-Fructose 6-phosphate + Glyceraldehyde 3-phosphate | cytosol | 2.2.1.1 | ERR1022449.contigs.RAST.CDS.814 or ERR1022449.contigs.RAST.CDS.815 | -
Transketolase | alpha-D-Ribose 5-phosphate + D-xylulose 5-phosphate(2-) <-> Glyceraldehyde 3-phosphate + Sedoheptulose 7-phosphate | cytosol | 2.2.1.1 | ERR1022449.contigs.RAST.CDS.814 or ERR1022449.contigs.RAST.CDS.815 | -
ATPSedoheptulose 7-phosphate 1-phosphotransferase | ATP + Sedoheptulose 7-phosphate -> ADP + H+ + Sedoheptulose 1,7-bisphosphate | cytosol | 2.7.1.11 | ERR1022449.contigs.RAST.CDS.1709 or ERR1022449.contigs.RAST.CDS.998 or ERR1022449.contigs.RAST.CDS.1281 | -
Ribokinase | ATP + D-ribose -> ADP + H+ + alpha-D-Ribose 5-phosphate | cytosol | 2.7.1.15 | ERR1022449.contigs.RAST.CDS.675 | -
Phosphoribosylpyrophosphate Synthetase | ATP + alpha-D-Ribose 5-phosphate <-> AMP + H+ + 5-Phospho-alpha-D-ribose 1-diphosphate | cytosol | 2.7.6.1 | ERR1022449.contigs.RAST.CDS.2283 | -
Ribose-5-Phosphate Isomerase | alpha-D-Ribose 5-phosphate <-> D-ribulose 5-phosphate(2-) | cytosol | 5.3.1.6 | ERR1022449.contigs.RAST.CDS.2903 or ERR1022449.contigs.RAST.CDS.1947 | -
Ribulose 5-Phosphate 3-Epimerase | D-ribulose 5-phosphate(2-) <-> D-xylulose 5-phosphate(2-) | cytosol | 5.1.3.1 | ERR1022449.contigs.RAST.CDS.2863 | -
D-Xylulose 5-phosphate D-glyceraldehyde-3-phosphate-lyase | phosphate + D-xylulose 5-phosphate(2-) -> Acetyl phosphate + Glyceraldehyde 3-phosphate + H2O | cytosol | 4.1.2.22 | ERR1022449.contigs.RAST.CDS.604 | -
D-Ribulokinase | ATP + D-ribulose -> ADP + H+ + D-ribulose 5-phosphate(2-) | cytosol | 2.7.1.47 | ERR1022449.contigs.RAST.CDS.2182 | -
L-ribulokinase (L-ribulose) | ATP + L-Ribulose -> ADP + H+ + L-Ribulose 5-phosphate | cytosol | 2.7.1.16 | ERR1022449.contigs.RAST.CDS.2182 | -

Subsystem: Pentose phosphate pathway